One subsystem of YH_bin_36_pep (JianfengLiu1/Biohydrogen_GEMs_iMeta), a genome-scale metabolic model of an organism or community that the file does not name: 7 reactions and 8 genes.
The model file names no subsystems; reactions are grouped by the subsystem or pathway that their identifiers have in BiGG, VMH, KEGG or MetaCyc, so a group may be only a fragment of its pathway.

1. Aconitate hydratase, EC 4.2.1.3
   Citrate ⇌ Isocitrate  (cytosol)
   Genes: YH_bin_36_GM002314

2. Aconitase (half-reaction B, Isocitrate hydro-lyase), EC 4.2.1.3
   Cis-Aconitate + H2O ⇌ Isocitrate  (cytosol)
   Genes: YH_bin_36_GM002313 or YH_bin_36_GM002314

3. Isocitrate dehydrogenase (NADP), EC 1.1.1.42
   Isocitrate + NADP+ ⇌ 2-Oxoglutarate + CO2 + NADPH  (cytosol)
   Genes: YH_bin_36_GM002311

4. Aconitase (half-reaction A, Citrate hydro-lyase), EC 4.2.1.3
   Citrate ⇌ Cis-Aconitate + H2O  (cytosol)
   Genes: YH_bin_36_GM002313 or YH_bin_36_GM002314

5. Fumarase, EC 4.2.1.2
   Fumarate + H2O ⇌ L-Malate  (cytosol)
   Genes: YH_bin_36_GM001712 or (YH_bin_36_GM001712 and YH_bin_36_GM001713)

6. Malate dehydrogenase, EC 1.1.1.299, 1.1.1.37
   L-Malate + NAD+ ⇌ H+ + NADH + Oxaloacetate  (cytosol)
   Genes: YH_bin_36_GM000164

7. Succinyl-CoA synthetase (ADP-forming), EC 6.2.1.5
   ATP + CoA + Succinate ⇌ ADP + Phosphate + Succinyl-CoA  (cytosol)
   Genes: YH_bin_36_GM002011 or YH_bin_36_GM002012 or (YH_bin_36_GM002011 and YH_bin_36_GM002012)

Subsystem: Citric Acid Cycle